A KEGG organism pathway
Organism: Paraburkholderia pallida (Prokaryotes > Bacteria > Betaproteobacteria > Paraburkholderia) (part 1 of 4)
Projected from a reference pathway through KEGG orthologs, so not all of it need apply to this organism.

[Reaction sequence 1]
1. beta-D-Glucose 6-phosphate <=> D-Glucono-1,5-lactone 6-phosphate. beta-D-Glucose 6-phosphate + NADP+ <=> D-Glucono-1,5-lactone 6-phosphate + NADPH + H+ (R02736, EC 1.1.1.363, 1.1.1.49). Catalysed by glucose-6-phosphate 1-dehydrogenase: zwf (E1956_06910), zwf (E1956_17595), E1956_27670, zwf (E1956_38290). Alternatively: beta-D-Glucose 6-phosphate + NAD+ <=> D-Glucono-1,5-lactone 6-phosphate + NADH + H+ (R10907, EC 1.1.1.363). Catalysed by glucose-6-phosphate 1-dehydrogenase: zwf, E1956_27670.
2. D-Glucono-1,5-lactone 6-phosphate <=> 6-Phospho-D-gluconate. D-Glucono-1,5-lactone 6-phosphate + H2O <=> 6-Phospho-D-gluconate (R02035, EC 3.1.1.31). Catalysed by 6-phosphogluconolactonase: pgl (E1956_06905); 6-phosphogluconolactonase: E1956_13660, E1956_19575, E1956_38225, E1956_38890.
3. 6-Phospho-D-gluconate <=> D-Ribulose 5-phosphate. 6-Phospho-D-gluconate + NADP+ <=> D-Ribulose 5-phosphate + CO2 + NADPH + H+ (R01528, EC 1.1.1.44). Catalysed by 6-phosphogluconate dehydrogenase: gndA (E1956_25615). Alternatively: 6-Phospho-D-gluconate + NAD+ <=> D-Ribulose 5-phosphate + CO2 + NADH + H+ (R10221, EC 1.1.1.343). Catalysed by 6-phosphogluconate dehydrogenase: gndA.
4. D-Ribulose 5-phosphate <=> D-Xylulose 5-phosphate (R01529, EC 5.1.3.1). Catalysed by ribulose-phosphate 3-epimerase: E1956_04975.
5. From the product of step 3: D-Ribulose 5-phosphate <=> D-Ribose 5-phosphate. D-Ribose 5-phosphate <=> D-Ribulose 5-phosphate (R01056, EC 5.3.1.6). Catalysed by ribose 5-phosphate isomerase A: rpiA (E1956_09500).
6. D-Ribose 5-phosphate + D-Xylulose 5-phosphate <=> Sedoheptulose 7-phosphate + D-Glyceraldehyde 3-phosphate. Sedoheptulose 7-phosphate + D-Glyceraldehyde 3-phosphate <=> D-Ribose 5-phosphate + D-Xylulose 5-phosphate (R01641, EC 2.2.1.1). Catalysed by transketolase: tkt (E1956_00850), tkt (E1956_17910), E1956_34155, E1956_34160, tkt (E1956_34180).
7. Sedoheptulose 7-phosphate + D-Glyceraldehyde 3-phosphate <=> D-Erythrose 4-phosphate + D-Fructose 6-phosphate (R08575, EC 2.2.1.2). Catalysed by transaldolase: tal (E1956_13730).
8. D-Erythrose 4-phosphate + D-Xylulose 5-phosphate <=> D-Fructose 6-phosphate + D-Glyceraldehyde 3-phosphate. D-Fructose 6-phosphate + D-Glyceraldehyde 3-phosphate <=> D-Erythrose 4-phosphate + D-Xylulose 5-phosphate (R01067, EC 2.2.1.1). Catalysed by transketolase: tkt, E1956_34155, E1956_34160.
9. D-Fructose 6-phosphate <=> alpha-D-Glucose 6-phosphate. alpha-D-Glucose 6-phosphate <=> D-Fructose 6-phosphate (R13199, EC 5.3.1.9). Catalysed by glucose-6-phosphate isomerase: E1956_10370.
10. alpha-D-Glucose 6-phosphate <=> beta-D-Glucose 6-phosphate (R02739, EC 5.3.1.9). Catalysed by glucose-6-phosphate isomerase: E1956_10370.

[Reaction sequence 2 (genes listed for only part of it)]
1. trans-Cinnamate <=> cis-3-(3-Carboxyethenyl)-3,5-cyclohexadiene-1,2-diol. trans-Cinnamate + Oxygen + NADH + H+ <=> cis-3-(3-Carboxyethenyl)-3,5-cyclohexadiene-1,2-diol + NAD+ (R06783, EC 1.14.12.19). Catalysed by 3-phenylpropionate/trans-cinnamate dioxygenase ferredoxin reductase component: E1956_17410, E1956_24375, E1956_29625, E1956_31750, E1956_41195; 3-phenylpropionate/trans-cinnamate dioxygenase subunit alpha: E1956_24355; 3-phenylpropionate/trans-cinnamate dioxygenase subunit beta: E1956_24360; 3-phenylpropionate/trans-cinnamate dioxygenase ferredoxin component: E1956_18020, E1956_24365, E1956_29630, E1956_31755.
2. cis-3-(3-Carboxyethenyl)-3,5-cyclohexadiene-1,2-diol <=> trans-2,3-Dihydroxycinnamate. cis-3-(3-Carboxyethenyl)-3,5-cyclohexadiene-1,2-diol + NAD+ <=> trans-2,3-Dihydroxycinnamate + NADH + H+ (R06785, EC 1.3.1.87). Catalysed by 2,3-dihydroxy-2,3-dihydrophenylpropionate dehydrogenase: hcaB (E1956_24370).
3. From the substrate of step 1: trans-Cinnamate => trans-3-Hydroxycinnamate. Reaction R06781. No gene is listed for this step.
4. trans-3-Hydroxycinnamate <=> trans-2,3-Dihydroxycinnamate. trans-3-Hydroxycinnamate + Oxygen + NADH + H+ <=> trans-2,3-Dihydroxycinnamate + H2O + NAD+ (R06787, EC 1.14.13.127). Catalysed by 3-(3-hydroxy-phenyl)propionate hydroxylase: E1956_20810, E1956_21270, E1956_24340, E1956_25270, E1956_38005, E1956_40630.
5. trans-2,3-Dihydroxycinnamate <=> 2-Hydroxy-6-ketononatrienedioate. trans-2,3-Dihydroxycinnamate + Oxygen <=> 2-Hydroxy-6-ketononatrienedioate (R06788, EC 1.13.11.16). Catalysed by 2,3-dihydroxyphenylpropionate 1,2-dioxygenase: E1956_24335.
6. 2-Hydroxy-6-ketononatrienedioate <=> 2-Hydroxy-2,4-pentadienoate. 2-Hydroxy-6-ketononatrienedioate + H2O <=> 2-Hydroxy-2,4-pentadienoate + Fumarate (R06789, EC 3.7.1.14). Catalysed by 2-hydroxy-6-oxonona-2,4-dienedioate hydrolase: E1956_20820, E1956_24310.
7. 2-Hydroxy-2,4-pentadienoate <=> 4-Hydroxy-2-oxopentanoate. 2-Hydroxy-2,4-pentadienoate + H2O <=> 4-Hydroxy-2-oxopentanoate (R02601, EC 4.2.1.80). Catalysed by 2-keto-4-pentenoate hydratase: E1956_10805, mhpD (E1956_20825), mhpD (E1956_24330), E1956_27300; 2-oxopent-4-enoate/cis-2-oxohex-4-enoate hydratase: dmpE (E1956_37240), E1956_45885.
8. 4-Hydroxy-2-oxopentanoate <=> Acetaldehyde. Acetaldehyde + Pyruvate <=> 4-Hydroxy-2-oxopentanoate (R00750, EC 4.1.3.39). Catalysed by 4-hydroxy 2-oxovalerate aldolase: dmpG (E1956_20835), dmpG (E1956_24320), dmpG (E1956_27310), dmpG (E1956_45895); 4-hydroxy-2-oxovalerate/4-hydroxy-2-oxohexanoate aldolase: dmpG (E1956_37230).
9. Acetaldehyde <=> Acetyl-CoA. Acetaldehyde + CoA + NAD+ <=> Acetyl-CoA + NADH + H+ (R00228, EC 1.2.1.10). Catalysed by acetaldehyde dehydrogenase: E1956_20830, E1956_24325, E1956_27305, E1956_45890; acetaldehyde/propanal dehydrogenase: E1956_37235.

[Reaction sequence 3]
1. Benzoate <=> (1R,6S)-1,6-Dihydroxycyclohexa-2,4-diene-1-carboxylate. Benzoate + NADH + H+ + Oxygen <=> (1R,6S)-1,6-Dihydroxycyclohexa-2,4-diene-1-carboxylate + NAD+ (R05621, EC 1.14.12.10). Catalysed by benzoate/toluate 1,2-dioxygenase subunit alpha: E1956_38625; benzoate/toluate 1,2-dioxygenase subunit beta: benB (E1956_38620); benzoate/toluate 1,2-dioxygenase reductase component: E1956_38615.
2. (1R,6S)-1,6-Dihydroxycyclohexa-2,4-diene-1-carboxylate <=> Catechol. (1R,6S)-1,6-Dihydroxycyclohexa-2,4-diene-1-carboxylate + NAD+ <=> Catechol + NADH + CO2 + H+ (R00813, EC 1.3.1.25). Catalysed by dihydroxycyclohexadiene carboxylate dehydrogenase: E1956_38610.
3. New starting compound: Toluate <=> cis-1,2-Dihydroxy-4-methylcyclohexa-3,5-diene-1-carboxylate. Toluate + Oxygen + NADH + H+ <=> cis-1,2-Dihydroxy-4-methylcyclohexa-3,5-diene-1-carboxylate + NAD+ (R05290, EC 1.14.12.-). Catalysed by benzoate/toluate 1,2-dioxygenase subunit alpha: E1956_38625; benzoate/toluate 1,2-dioxygenase subunit beta: benB; benzoate/toluate 1,2-dioxygenase reductase component: E1956_38615.
4. cis-1,2-Dihydroxy-4-methylcyclohexa-3,5-diene-1-carboxylate <=> 4-Methylcatechol. cis-1,2-Dihydroxy-4-methylcyclohexa-3,5-diene-1-carboxylate + NAD+ <=> 4-Methylcatechol + CO2 + NADH + H+ (R05292, EC 1.3.1.67). Catalysed by dihydroxycyclohexadiene carboxylate dehydrogenase: E1956_38610.
5. New starting compound: o-Toluate <=> 1,2-Dihydroxy-6-methylcyclohexa-3,5-dienecarboxylate. o-Toluate + Oxygen + NADH + H+ <=> 1,2-Dihydroxy-6-methylcyclohexa-3,5-dienecarboxylate + NAD+ (R05428, EC 1.14.12.-). Catalysed by benzoate/toluate 1,2-dioxygenase subunit alpha: E1956_38625; benzoate/toluate 1,2-dioxygenase subunit beta: benB; benzoate/toluate 1,2-dioxygenase reductase component: E1956_38615.
6. 1,2-Dihydroxy-6-methylcyclohexa-3,5-dienecarboxylate <=> 2,3-Dihydroxytoluene. 1,2-Dihydroxy-6-methylcyclohexa-3,5-dienecarboxylate + NAD+ <=> 2,3-Dihydroxytoluene + NADH + CO2 + H+ (R05314, EC 1.3.1.68). Catalysed by dihydroxycyclohexadiene carboxylate dehydrogenase: E1956_38610.
7. New starting compound: m-Methylbenzoate <=> 1,6-Dihydroxy-5-methylcyclohexa-2,4-dienecarboxylate. m-Methylbenzoate + NADH + Oxygen + H+ <=> 1,6-Dihydroxy-5-methylcyclohexa-2,4-dienecarboxylate + NAD+ (R05665, EC 1.14.12.-). Catalysed by benzoate/toluate 1,2-dioxygenase subunit alpha: E1956_38625; benzoate/toluate 1,2-dioxygenase subunit beta: benB; benzoate/toluate 1,2-dioxygenase reductase component: E1956_38615.
8. 1,6-Dihydroxy-5-methylcyclohexa-2,4-dienecarboxylate <=> 2,3-Dihydroxytoluene. 1,6-Dihydroxy-5-methylcyclohexa-2,4-dienecarboxylate + NAD+ <=> 2,3-Dihydroxytoluene + CO2 + NADH + H+ (R05309, EC 1.3.1.-). Catalysed by dihydroxycyclohexadiene carboxylate dehydrogenase: E1956_38610.

[Reaction sequence 4]
1. Oxaloacetate + Propanoyl-CoA <=> 2-Methylcitrate. 2-Methylcitrate + CoA <=> Propanoyl-CoA + Oxaloacetate + H2O (R00931, EC 2.3.3.5). Catalysed by 2-methylcitrate synthase: prpC (E1956_22760).
2. 2-Methylcitrate <=> 2-Methyl-trans-aconitate. 2-Methylcitrate <=> 2-Methyl-trans-aconitate + H2O (R11263, EC 4.2.1.117). Catalysed by 2-methylcitrate dehydratase (2-methyl-trans-aconitate forming): acnD (E1956_22765).
3. 2-Methyl-trans-aconitate <=> (Z)-But-2-ene-1,2,3-tricarboxylate (R11264, EC 5.3.3.-). Catalysed by 2-methylaconitate isomerase: prpF (E1956_22775).
  Alternative to steps 2-3: 2-Methylcitrate <=> (Z)-But-2-ene-1,2,3-tricarboxylate. 2-Methylcitrate <=> (Z)-But-2-ene-1,2,3-tricarboxylate + H2O (R04424, EC 4.2.1.79). Catalysed by 2-methylcitrate dehydratase: E1956_26520.
4. (Z)-But-2-ene-1,2,3-tricarboxylate <=> (2S,3R)-3-Hydroxybutane-1,2,3-tricarboxylate. (2S,3R)-3-Hydroxybutane-1,2,3-tricarboxylate <=> (Z)-But-2-ene-1,2,3-tricarboxylate + H2O (R04425, EC 4.2.1.99). Catalysed by aconitate hydratase 2 / 2-methylisocitrate dehydratase: acnB (E1956_38355); aconitate hydratase A / 2-methylisocitrate dehydratase: acnA (E1956_26515), acnA (E1956_38230).
5. (2S,3R)-3-Hydroxybutane-1,2,3-tricarboxylate <=> Succinate. (2S,3R)-3-Hydroxybutane-1,2,3-tricarboxylate <=> Pyruvate + Succinate (R00409, EC 4.1.3.30). Catalysed by isocitrate/methylisocitrate lyase: aceA (E1956_11575), E1956_35800; methylisocitrate lyase: prpB (E1956_22755).
6. Succinate <=> Fumarate. Quinone + Succinate <=> Hydroquinone + Fumarate (R02164, EC 1.3.5.1). Catalysed by succinate dehydrogenase flavoprotein subunit: E1956_26555; succinate dehydrogenase iron-sulfur subunit: E1956_26560; succinate dehydrogenase cytochrome b subunit: sdhC (E1956_26545); succinate dehydrogenase membrane anchor subunit: sdhD (E1956_26550).
7. Fumarate <=> (S)-Malate. (S)-Malate <=> Fumarate + H2O (R01082, EC 4.2.1.2). Catalysed by fumarate hydratase, class I: E1956_08465; fumarate hydratase, class II: fumC (E1956_07675).
8. (S)-Malate <=> Oxaloacetate. (S)-Malate + NAD+ <=> Oxaloacetate + NADH + H+ (R00342, EC 1.1.1.37). Catalysed by malate dehydrogenase: E1956_26535, E1956_42405.

[Reaction sequence 5]
1. 3,4-Dihydroxyphenylacetate <=> 2-Hydroxy-5-carboxymethylmuconate semialdehyde. 3,4-Dihydroxyphenylacetate + Oxygen <=> 2-Hydroxy-5-carboxymethylmuconate semialdehyde (R03303, EC 1.13.11.15). Catalysed by 3,4-dihydroxyphenylacetate 2,3-dioxygenase: hpaD (E1956_24565).
2. 2-Hydroxy-5-carboxymethylmuconate semialdehyde <=> 5-Carboxymethyl-2-hydroxymuconate. 2-Hydroxy-5-carboxymethylmuconate semialdehyde + NAD+ + H2O <=> 5-Carboxymethyl-2-hydroxymuconate + NADH + H+ (R04418, EC 1.2.1.60). Catalysed by 5-carboxymethyl-2-hydroxymuconic-semialdehyde dehydrogenase: hpaE (E1956_24560).
3. 5-Carboxymethyl-2-hydroxymuconate <=> 5-Carboxy-2-oxohept-3-enedioate (R04379, EC 5.3.3.10). Catalysed by 5-carboxymethyl-2-hydroxymuconate isomerase: E1956_24570, E1956_40335.
4. 5-Carboxy-2-oxohept-3-enedioate <=> 2-Hydroxyhepta-2,4-dienedioate. 5-Carboxy-2-oxohept-3-enedioate <=> 2-Hydroxyhepta-2,4-dienedioate + CO2 (R04380, EC 4.1.1.68). Catalysed by 5-oxopent-3-ene-1,2,5-tricarboxylate decarboxylase / 2-hydroxyhepta-2,4-diene-1,7-dioate isomerase: E1956_24550, E1956_24555.
5. 2-Hydroxyhepta-2,4-dienedioate <=> 2-Oxohept-3-enedioate. 2-Oxohept-3-enedioate <=> 2-Hydroxyhepta-2,4-dienedioate (R04134, EC 5.3.3.-). Catalysed by 5-oxopent-3-ene-1,2,5-tricarboxylate decarboxylase / 2-hydroxyhepta-2,4-diene-1,7-dioate isomerase: E1956_24550, E1956_24555.

[Reaction sequence 6]
1. Cyclohexane-1-carboxylate <=> Cyclohexane-1-carbonyl-CoA. Cyclohexane-1-carboxylate + CoA + ATP <=> Cyclohexane-1-carbonyl-CoA + AMP + Diphosphate (R05620, EC 6.2.1.-). Catalysed by cyclohexanecarboxylate-CoA ligase: aliA (E1956_39125).
2. Cyclohexane-1-carbonyl-CoA <=> Cyclohex-1-ene-1-carbonyl-CoA. Cyclohexane-1-carbonyl-CoA + Acceptor <=> Cyclohex-1-ene-1-carbonyl-CoA + Reduced acceptor (R05619, EC 1.3.-.-). Catalysed by cyclohexanecarboxyl-CoA dehydrogenase: aliB (E1956_39130).
3. Cyclohex-1-ene-1-carbonyl-CoA <=> 2-Hydroxycyclohexane-1-carbonyl-CoA. Cyclohex-1-ene-1-carbonyl-CoA + H2O <=> 2-Hydroxycyclohexane-1-carbonyl-CoA (R05600, EC 4.2.1.-). Catalysed by cyclohex-1-ene-1-carboxyl-CoA hydratase: E1956_39120.
4. 2-Hydroxycyclohexane-1-carbonyl-CoA <=> 2-Oxocyclohexane-1-carbonyl-CoA. 2-Hydroxycyclohexane-1-carbonyl-CoA + NAD+ <=> 2-Oxocyclohexane-1-carbonyl-CoA + NADH + H+ (R05582, EC 1.1.1.-). Catalysed by 2-hydroxycyclohexanecarboxyl-CoA dehydrogenase: E1956_16140, badH (E1956_39140).
5. 2-Oxocyclohexane-1-carbonyl-CoA <=> Pimeloyl-CoA. 2-Oxocyclohexane-1-carbonyl-CoA + H2O <=> Pimeloyl-CoA (R05592, EC 3.1.2.-). Catalysed by 2-ketocyclohexanecarboxyl-CoA hydrolase: badI (E1956_39135).

[Reaction sequence 7]
1. beta-D-Glucose 6-phosphate <=> D-Glucono-1,5-lactone 6-phosphate. Reaction R02736 (zwf, E1956_27670), as in step 1 of reaction sequence 1.
2. D-Glucono-1,5-lactone 6-phosphate <=> 6-Phospho-D-gluconate. Reaction R02035 (pgl, E1956_13660, E1956_19575, E1956_38225, E1956_38890), as in step 2 of reaction sequence 1.
3. 6-Phospho-D-gluconate <=> 2-Dehydro-3-deoxy-6-phospho-D-gluconate. 6-Phospho-D-gluconate <=> 2-Dehydro-3-deoxy-6-phospho-D-gluconate + H2O (R02036, EC 4.2.1.12). Catalysed by phosphogluconate dehydratase: E1956_00760.
4. 2-Dehydro-3-deoxy-6-phospho-D-gluconate <=> D-Glyceraldehyde 3-phosphate + Pyruvate (R05605, EC 4.1.2.14). Catalysed by 2-dehydro-3-deoxyphosphogluconate aldolase / (4S)-4-hydroxy-2-oxoglutarate aldolase: eda (E1956_00755).

[Reaction sequence 8]
1. Catechol <=> cis,cis-Muconate. Catechol + Oxygen <=> cis,cis-Muconate (R00817, EC 1.13.11.1). Catalysed by catechol 1,2-dioxygenase: catA (E1956_29245), catA (E1956_29880), catA (E1956_38630).
2. cis,cis-Muconate <=> (S)-5-Oxo-2,5-dihydrofuran-2-acetate (R06989, EC 5.5.1.1). Catalysed by muconate cycloisomerase: E1956_29870, E1956_38640.
3. (S)-5-Oxo-2,5-dihydrofuran-2-acetate <=> 2-Oxo-2,3-dihydrofuran-5-acetate (R06990, EC 5.3.3.4). Catalysed by muconolactone D-isomerase: catC (E1956_29875), catC (E1956_38645).
4. 2-Oxo-2,3-dihydrofuran-5-acetate <=> 3-Oxoadipate. 2-Oxo-2,3-dihydrofuran-5-acetate + H2O <=> 3-Oxoadipate (R02991, EC 3.1.1.24). Catalysed by 3-oxoadipate enol-lactonase: E1956_01810, pcaD (E1956_19820).

[Reaction sequence 9]
1. Ectoine <=> N(alpha)-Acetyl-L-2,4-diaminobutyrate. Ectoine + H2O <=> N(alpha)-Acetyl-L-2,4-diaminobutyrate (R09800, EC 3.5.4.44). Catalysed by ectoine hydrolase: doeA (E1956_34435).
2. N(alpha)-Acetyl-L-2,4-diaminobutyrate <=> L-2,4-Diaminobutanoate. N(alpha)-Acetyl-L-2,4-diaminobutyrate + H2O <=> L-2,4-Diaminobutanoate + Acetate (R09801, EC 3.5.1.125). Catalysed by N2-acetyl-L-2,4-diaminobutanoate deacetylase: doeB (E1956_34440).
3. L-2,4-Diaminobutanoate <=> L-Aspartate 4-semialdehyde. L-Glutamate + L-Aspartate 4-semialdehyde <=> 2-Oxoglutarate + L-2,4-Diaminobutanoate (R06977, EC 2.6.1.76). Catalysed by diaminobutyrate-2-oxoglutarate transaminase: ectB (E1956_34010); L-2,4-diaminobutyrate transaminase: E1956_34395.
4. L-Aspartate 4-semialdehyde <=> L-Aspartate. L-Aspartate 4-semialdehyde + NAD+ + H2O <=> L-Aspartate + NADH + H+ (R09805, EC 1.2.1.-). Catalysed by aspartate-semialdehyde dehydrogenase: E1956_34390.

[Reaction sequence 10]
1. Nitrate <=> Nitrite. Nitrite + Acceptor + H2O <=> Nitrate + Reduced acceptor (R00798, EC 1.7.99.-). Catalysed by assimilatory nitrate reductase catalytic subunit: E1956_34145.
2. Nitrite <=> Ammonia. Ammonia + 3 NAD+ + 2 H2O <=> Nitrite + 3 NADH + 3 H+ (R00787, EC 1.7.1.15, 1.7.1.4). Catalysed by nitrite reductase (NADH) large subunit: nirB (E1956_39905); nitrite reductase (NADH) small subunit: nirD (E1956_39900); nitrite reductase [NAD(P)H] small subunit: nirD (E1956_34140); nitrite reductase [NAD(P)H] large subunit: E1956_34135. Alternatively: Ammonia + 3 NADP+ + 2 H2O <=> Nitrite + 3 NADPH + 3 H+ (R00789, EC 1.7.1.4). Catalysed by nitrite reductase [NAD(P)H] small subunit: nirD; nitrite reductase [NAD(P)H] large subunit: E1956_34135.

[Reaction sequence 11]
1. Benzene <=> Phenol. Benzene + Oxygen + NADH + H+ <=> Phenol + NAD+ + H2O (R10042, EC 1.14.13.244). Catalysed by phenol/toluene 2-monooxygenase (NADH) P3/A3: E1956_29230; phenol/toluene 2-monooxygenase (NADH) P1/A1: E1956_29220; phenol/toluene 2-monooxygenase (NADH) P2/A2: E1956_29225; phenol/toluene 2-monooxygenase (NADH) P4/A4: E1956_29235; phenol/toluene 2-monooxygenase (NADH) P5/A5: E1956_29240; phenol/toluene 2-monooxygenase (NADH) P0/A0: E1956_29215.
2. Phenol <=> Catechol. Phenol + Oxygen + NADH + H+ <=> Catechol + NAD+ + H2O (R10043, EC 1.14.13.244). Catalysed by phenol/toluene 2-monooxygenase (NADH) P3/A3: E1956_29230; phenol/toluene 2-monooxygenase (NADH) P1/A1: E1956_29220; phenol/toluene 2-monooxygenase (NADH) P2/A2: E1956_29225; phenol/toluene 2-monooxygenase (NADH) P4/A4: E1956_29235; phenol/toluene 2-monooxygenase (NADH) P5/A5: E1956_29240; phenol/toluene 2-monooxygenase (NADH) P0/A0: E1956_29215.

[Reaction sequence 12]
1. Anthranilate <=> Catechol. Anthranilate + Oxygen + NADH + H+ <=> Catechol + Ammonia + CO2 + NAD+ (R00823, EC 1.14.12.1). Catalysed by anthranilate 1,2-dioxygenase (deaminating, decarboxylating) large subunit: antA (E1956_29865); anthranilate 1,2-dioxygenase (deaminating, decarboxylating) small subunit: antB (E1956_29860); anthranilate 1,2-dioxygenase reductase component: antC (E1956_29855); anthranilate 1,2-dioxygenase large subunit: E1956_29620, E1956_33560; anthranilate 1,2-dioxygenase small subunit: E1956_29615, E1956_33565. Alternatively: Anthranilate + Oxygen + NADPH + H+ <=> Catechol + Ammonia + CO2 + NADP+ (R00825, EC 1.14.12.1). Catalysed by anthranilate 1,2-dioxygenase (deaminating, decarboxylating) large subunit: antA; anthranilate 1,2-dioxygenase (deaminating, decarboxylating) small subunit: antB; anthranilate 1,2-dioxygenase reductase component: antC; anthranilate 1,2-dioxygenase large subunit: E1956_29620, E1956_33560; anthranilate 1,2-dioxygenase small subunit: E1956_29615, E1956_33565.

[Reaction sequence 13]
1. Acetyl-CoA <=> Acetyl phosphate. Acetyl-CoA + Orthophosphate <=> CoA + Acetyl phosphate (R00230, EC 2.3.1.8). Catalysed by phosphate acetyltransferase: E1956_01895, pta (E1956_27835).
2. Acetyl phosphate <=> Acetate. ATP + Acetate <=> ADP + Acetyl phosphate (R00315, EC 2.7.2.1). Catalysed by acetate kinase: E1956_01900.

[Reaction sequence 14]
1. Salicylate <=> 2,5-Dihydroxybenzoate. Salicylate + NADH + Oxygen + H+ <=> 2,5-Dihydroxybenzoate + NAD+ + H2O (R07709, EC 1.14.13.172). Catalysed by naphthalene 1,2-dioxygenase ferredoxin component: E1956_31985, E1956_38430; naphthalene 1,2-dioxygenase ferredoxin reductase component: E1956_38415; salicylate 5-hydroxylase large subunit: E1956_38420; salicylate 5-hydroxylase small subunit: E1956_38425. Alternatively: Salicylate + NADPH + Oxygen + H+ <=> 2,5-Dihydroxybenzoate + NADP+ + H2O (R07710, EC 1.14.13.172). Catalysed by naphthalene 1,2-dioxygenase ferredoxin component: E1956_31985, E1956_38430; naphthalene 1,2-dioxygenase ferredoxin reductase component: E1956_38415; salicylate 5-hydroxylase large subunit: E1956_38420; salicylate 5-hydroxylase small subunit: E1956_38425.

[Reaction sequence 15 (genes listed for only part of it)]
1. Catechol <=> 2-Hydroxymuconate semialdehyde. Reaction R00816. No gene is listed for this step.
2. 2-Hydroxymuconate semialdehyde <=> 2-Hydroxymuconate. 2-Hydroxymuconate semialdehyde + NAD+ + H2O <=> 2-Hydroxymuconate + NADH + H+ (R02762, EC 1.2.1.85). Catalysed by aminomuconate-semialdehyde/2-hydroxymuconate-6-semialdehyde dehydrogenase: E1956_27295.
3. 2-Hydroxymuconate <=> gamma-Oxalocrotonate (R03966, EC 5.3.2.6). Catalysed by 4-oxalocrotonate tautomerase: E1956_23020, E1956_31040.
4. gamma-Oxalocrotonate <=> 2-Hydroxy-2,4-pentadienoate. gamma-Oxalocrotonate <=> 2-Hydroxy-2,4-pentadienoate + CO2 (R02602, EC 4.1.1.77). Catalysed by 2-oxo-3-hexenedioate decarboxylase: E1956_27315.
5. 2-Hydroxy-2,4-pentadienoate <=> 4-Hydroxy-2-oxopentanoate. Reaction R02601 (E1956_10805, mhpD, E1956_27300, dmpE, E1956_45885), as in step 7 of reaction sequence 2.
6. 4-Hydroxy-2-oxopentanoate <=> Pyruvate + Acetaldehyde. Reaction R00750 (dmpG), as in step 8 of reaction sequence 2.
7. Acetaldehyde <=> Acetyl-CoA. Reaction R00228 (E1956_20830, E1956_24325, E1956_27305, E1956_45890, E1956_37235), as in step 9 of reaction sequence 2.
8. New starting compound: 4-Methylcatechol <=> 2-Hydroxy-5-methyl-cis,cis-muconic semialdehyde. Reaction R05295. No gene is listed for this step.
9. 2-Hydroxy-5-methyl-cis,cis-muconic semialdehyde <=> 2-Hydroxy-5-methyl-cis,cis-muconate. 2-Hydroxy-5-methyl-cis,cis-muconic semialdehyde + NAD+ + H2O <=> 2-Hydroxy-5-methyl-cis,cis-muconate + NADH + H+ (R05353, EC 1.2.1.85). Catalysed by aminomuconate-semialdehyde/2-hydroxymuconate-6-semialdehyde dehydrogenase: E1956_27295.
10. 2-Hydroxy-5-methyl-cis,cis-muconate <=> 2-Oxo-5-methyl-cis-muconate (R05389, EC 5.3.2.6). Catalysed by 4-oxalocrotonate tautomerase: E1956_23020, E1956_31040.
11. 2-Oxo-5-methyl-cis-muconate <=> 2-Hydroxy-cis-hex-2,4-dienoate. 2-Oxo-5-methyl-cis-muconate <=> 2-Hydroxy-cis-hex-2,4-dienoate + CO2 (R05374, EC 4.1.1.77). Catalysed by 2-oxo-3-hexenedioate decarboxylase: E1956_27315.
12. 2-Hydroxy-cis-hex-2,4-dienoate <=> 4-Hydroxy-2-oxohexanoic acid. 2-Hydroxy-cis-hex-2,4-dienoate + H2O <=> 4-Hydroxy-2-oxohexanoic acid (R05864, EC 4.2.1.132). Catalysed by 2-oxopent-4-enoate/cis-2-oxohex-4-enoate hydratase: dmpE, E1956_45885.
13. 4-Hydroxy-2-oxohexanoic acid <=> Pyruvate + Propanal. Propanal + Pyruvate <=> 4-Hydroxy-2-oxohexanoic acid (R05298, EC 4.1.3.43). Catalysed by 4-hydroxy-2-oxovalerate/4-hydroxy-2-oxohexanoate aldolase: dmpG.
14. Propanal <=> Propanoyl-CoA. Propanal + NAD+ + CoA <=> Propanoyl-CoA + NADH + H+ (R09097, EC 1.2.1.87). Catalysed by acetaldehyde/propanal dehydrogenase: E1956_37235.

[Reaction sequence 16 (genes listed for only part of it)]
1. CO2 + D-Ribulose 1,5-bisphosphate <=> 3-Phospho-D-glycerate. Reaction R00024. No gene is listed for this step.
2. 3-Phospho-D-glycerate <=> 3-Phospho-D-glyceroyl phosphate. ATP + 3-Phospho-D-glycerate <=> ADP + 3-Phospho-D-glyceroyl phosphate (R01512, EC 2.7.2.3). Catalysed by phosphoglycerate kinase: E1956_05885.
3. 3-Phospho-D-glyceroyl phosphate <=> D-Glyceraldehyde 3-phosphate. D-Glyceraldehyde 3-phosphate + Orthophosphate + NAD+ <=> 3-Phospho-D-glyceroyl phosphate + NADH + H+ (R01061, EC 1.2.1.12). Catalysed by glyceraldehyde 3-phosphate dehydrogenase (phosphorylating): gap (E1956_00845).
4. D-Glyceraldehyde 3-phosphate <=> Glycerone phosphate (R01015, EC 5.3.1.1). Catalysed by triosephosphate isomerase (TIM): E1956_13280.
5. D-Glyceraldehyde 3-phosphate + Glycerone phosphate <=> D-Fructose 1,6-bisphosphate. D-Fructose 1,6-bisphosphate <=> Glycerone phosphate + D-Glyceraldehyde 3-phosphate (R01068, EC 4.1.2.13). Catalysed by fructose-bisphosphate aldolase, class I: E1956_19155; fructose-bisphosphate aldolase, class II: E1956_05900.
6. D-Fructose 1,6-bisphosphate <=> D-Fructose 6-phosphate. D-Fructose 1,6-bisphosphate + H2O <=> D-Fructose 6-phosphate + Orthophosphate (R00762, EC 3.1.3.11). Catalysed by fructose-1,6-bisphosphatase I: E1956_07220, E1956_20425.
7. D-Fructose 6-phosphate + D-Glyceraldehyde 3-phosphate <=> D-Erythrose 4-phosphate + D-Xylulose 5-phosphate. Reaction R01067 (tkt, E1956_34155, E1956_34160), as in step 8 of reaction sequence 1.
8. D-Erythrose 4-phosphate + Glycerone phosphate <=> Sedoheptulose 1,7-bisphosphate. Sedoheptulose 1,7-bisphosphate <=> Glycerone phosphate + D-Erythrose 4-phosphate (R01829, EC 4.1.2.13). Catalysed by fructose-bisphosphate aldolase, class I: E1956_19155; fructose-bisphosphate aldolase, class II: E1956_05900.
9. From the product of step 7: D-Erythrose 4-phosphate + D-Fructose 6-phosphate <=> Sedoheptulose 7-phosphate + D-Glyceraldehyde 3-phosphate. Reaction R08575 (tal), as in step 7 of reaction sequence 1.
10. From the product of step 8: Sedoheptulose 1,7-bisphosphate <=> Sedoheptulose 7-phosphate. Reaction R01845. No gene is listed for this step.
11. Sedoheptulose 7-phosphate + D-Glyceraldehyde 3-phosphate <=> D-Ribose 5-phosphate + D-Xylulose 5-phosphate. Reaction R01641 (tkt, E1956_34155, E1956_34160), as in step 6 of reaction sequence 1.
12. D-Ribose 5-phosphate <=> D-Ribulose 5-phosphate. Reaction R01056 (rpiA), as in step 5 of reaction sequence 1.
13. From the product of step 11: D-Xylulose 5-phosphate <=> D-Ribulose 5-phosphate. Reaction R01529 (E1956_04975), as in step 4 of reaction sequence 1.
14. D-Ribulose 5-phosphate <=> D-Ribulose 1,5-bisphosphate. ATP + D-Ribulose 5-phosphate <=> ADP + D-Ribulose 1,5-bisphosphate (R01523, EC 2.7.1.19). Catalysed by phosphoribulokinase: E1956_20420.

[Reaction sequence 17 (genes listed for only part of it)]
1. Acetyl-CoA <=> Pyruvate. Reaction R01196 or R10866. No gene is listed for this step.
2. Pyruvate <=> Phosphoenolpyruvate. ATP + Pyruvate + H2O <=> AMP + Phosphoenolpyruvate + Orthophosphate (R00199, EC 2.7.9.2). Catalysed by pyruvate, water dikinase: ppsA (E1956_11345).
3. Phosphoenolpyruvate <=> Oxaloacetate. Orthophosphate + Oxaloacetate <=> H2O + Phosphoenolpyruvate + CO2 (R00345, EC 4.1.1.31). Catalysed by phosphoenolpyruvate carboxylase: E1956_14365, E1956_20565.
  Alternative to steps 2-3: Pyruvate <=> Oxaloacetate. ATP + Pyruvate + HCO3- <=> ADP + Orthophosphate + Oxaloacetate (R00344, EC 6.4.1.1). Catalysed by pyruvate carboxylase: E1956_21785.
4. Oxaloacetate <=> (S)-Malate. Reaction R00342 (E1956_26535, E1956_42405), as in step 8 of reaction sequence 4.
5. (S)-Malate <=> Fumarate. Reaction R01082 (E1956_08465, fumC), as in step 7 of reaction sequence 4.
6. Fumarate <=> Succinate. Reaction R02164 (E1956_26555, E1956_26560, sdhC, sdhD), as in step 6 of reaction sequence 4.
7. Succinate <=> Succinyl-CoA. ATP + Succinate + CoA <=> ADP + Orthophosphate + Succinyl-CoA (R00405, EC 6.2.1.5). Catalysed by succinyl-CoA synthetase alpha subunit: sucD (E1956_05830); succinyl-CoA synthetase beta subunit: sucC (E1956_05825).
8. Succinyl-CoA <=> 2-Oxoglutarate. Reaction R01197. No gene is listed for this step.
9. 2-Oxoglutarate <=> Isocitrate. Isocitrate + NADP+ <=> 2-Oxoglutarate + CO2 + NADPH + H+ (R00267, EC 1.1.1.42). Catalysed by isocitrate dehydrogenase: E1956_06435, E1956_39855.
10. Isocitrate <=> cis-Aconitate. Isocitrate <=> cis-Aconitate + H2O (R01900, EC 4.2.1.3). Catalysed by aconitate hydratase: acnA; aconitate hydratase 2 / 2-methylisocitrate dehydratase: acnB.
11. cis-Aconitate <=> Citrate. Citrate <=> cis-Aconitate + H2O (R01325, EC 4.2.1.3). Catalysed by aconitate hydratase: acnA; aconitate hydratase 2 / 2-methylisocitrate dehydratase: acnB.
12. Citrate <=> (3S)-Citryl-CoA. Reaction R01322. No gene is listed for this step.
13. (3S)-Citryl-CoA <=> Oxaloacetate + Acetyl-CoA. Reaction R00354. No gene is listed for this step.

[Reaction sequence 18]
1. Glycine <=> L-Serine. 5,10-Methylenetetrahydrofolate + Glycine + H2O <=> Tetrahydrofolate + L-Serine (R00945, EC 2.1.2.1). Catalysed by glycine hydroxymethyltransferase: E1956_06190, E1956_19005, E1956_20540, E1956_31545.
2. L-Serine <=> Hydroxypyruvate. L-Serine + Glyoxylate <=> Hydroxypyruvate + Glycine (R00588, EC 2.6.1.45). Catalysed by alanine-glyoxylate transaminase / serine-glyoxylate transaminase / serine-pyruvate transaminase: E1956_20545, E1956_37015.
3. Hydroxypyruvate <=> D-Glycerate. D-Glycerate + NAD+ <=> Hydroxypyruvate + NADH + H+ (R01388, EC 1.1.1.29, 1.1.1.81). Catalysed by glycerate dehydrogenase: E1956_20550, E1956_21070, E1956_34185; glyoxylate/hydroxypyruvate/2-ketogluconate reductase: E1956_07780, E1956_10895, E1956_26745; glyoxylate/hydroxypyruvate reductase: E1956_01910, E1956_27355.
4. D-Glycerate <=> 2-Phospho-D-glycerate. D-Glycerate + ATP <=> 2-Phospho-D-glycerate + ADP (R08572, EC 2.7.1.165). Catalysed by glycerate 2-kinase: E1956_10310.
5. 2-Phospho-D-glycerate <=> Phosphoenolpyruvate. 2-Phospho-D-glycerate <=> Phosphoenolpyruvate + H2O (R00658, EC 4.2.1.11). Catalysed by enolase 1/2/3: E1956_11980.
6. Phosphoenolpyruvate <=> Oxaloacetate. Reaction R00345 (E1956_14365, E1956_20565), as in step 3 of reaction sequence 17.
7. Oxaloacetate <=> (S)-Malate. Reaction R00342 (E1956_26535, E1956_42405), as in step 8 of reaction sequence 4.
8. (S)-Malate <=> L-Malyl-CoA. ATP + (S)-Malate + CoA <=> ADP + Orthophosphate + L-Malyl-CoA (R01256, EC 6.2.1.9). Catalysed by malate-CoA ligase subunit alpha: sucD (E1956_20560); malate-CoA ligase subunit beta: E1956_20555.
9. L-Malyl-CoA <=> Glyoxylate. L-Malyl-CoA <=> Acetyl-CoA + Glyoxylate (R00473, EC 4.1.3.24). Catalysed by malyl-CoA/(S)-citramalyl-CoA lyase: E1956_20570.
10. Glyoxylate <=> Glycine. Reaction R00588 (E1956_20545, E1956_37015), as in step 2 of reaction sequence 18.

[Reaction sequence 19 (genes listed for only part of it)]
1. Phenylacetic acid <=> Phenylacetyl-CoA. ATP + Phenylacetic acid + CoA <=> AMP + Diphosphate + Phenylacetyl-CoA (R02539, EC 6.2.1.30). Catalysed by phenylacetate-CoA ligase: paaF (E1956_04990).
2. Phenylacetyl-CoA <=> 2-(1,2-Epoxy-1,2-dihydrophenyl)acetyl-CoA. Phenylacetyl-CoA + Oxygen + NADPH + H+ <=> 2-(1,2-Epoxy-1,2-dihydrophenyl)acetyl-CoA + H2O + NADP+ (R09838, EC 1.14.13.149). Catalysed by ring-1,2-phenylacetyl-CoA epoxidase subunit PaaA: paaA (E1956_04085); ring-1,2-phenylacetyl-CoA epoxidase subunit PaaB: E1956_04080; ring-1,2-phenylacetyl-CoA epoxidase subunit PaaC: paaI (E1956_04075); ring-1,2-phenylacetyl-CoA epoxidase subunit PaaD: paaJ (E1956_04070); ring-1,2-phenylacetyl-CoA epoxidase subunit PaaE: paaK (E1956_04065).
3. 2-(1,2-Epoxy-1,2-dihydrophenyl)acetyl-CoA <=> 2-Oxepin-2(3H)-ylideneacetyl-CoA (R09837, EC 5.3.3.18). Catalysed by 2-(1,2-epoxy-1,2-dihydrophenyl)acetyl-CoA isomerase: E1956_05000, E1956_29350, E1956_33705, E1956_37060.
4. 2-Oxepin-2(3H)-ylideneacetyl-CoA <=> 3-Oxo-5,6-dehydrosuberyl-CoA semialdehyde. Reaction R09836. No gene is listed for this step.
5. 3-Oxo-5,6-dehydrosuberyl-CoA semialdehyde <=> 3-Oxo-5,6-dehydrosuberyl-CoA. Reaction R09820. No gene is listed for this step.
6. 3-Oxo-5,6-dehydrosuberyl-CoA <=> 5-Carboxy-2-pentenoyl-CoA. 3-Oxo-5,6-dehydrosuberyl-CoA + CoA <=> 5-Carboxy-2-pentenoyl-CoA + Acetyl-CoA (R09839, EC 2.3.1.223). Catalysed by 2-(1,2-epoxy-1,2-dihydrophenyl)acetyl-CoA isomerase: E1956_05000, E1956_29350, E1956_33705, E1956_37060.
7. 5-Carboxy-2-pentenoyl-CoA <=> (3S)-3-Hydroxyadipyl-CoA. 5-Carboxy-2-pentenoyl-CoA + H2O <=> (3S)-3-Hydroxyadipyl-CoA (R06942, EC 4.2.1.17). Catalysed by enoyl-CoA hydratase: E1956_05015; 3-hydroxyacyl-CoA dehydrogenase / enoyl-CoA hydratase / 3-hydroxybutyryl-CoA epimerase: E1956_19320, E1956_43965.
8. (3S)-3-Hydroxyadipyl-CoA <=> 3-Oxoadipyl-CoA. (3S)-3-Hydroxyadipyl-CoA + NAD+ <=> 3-Oxoadipyl-CoA + NADH + H+ (R06941, EC 1.1.1.157, 1.1.1.35). Catalysed by 3-hydroxybutyryl-CoA dehydrogenase: E1956_12630, E1956_13130, E1956_37610, E1956_41925; 3-hydroxyacyl-CoA dehydrogenase / enoyl-CoA hydratase / 3-hydroxybutyryl-CoA epimerase: E1956_19320, E1956_43965.
9. 3-Oxoadipyl-CoA <=> Succinyl-CoA. Succinyl-CoA + Acetyl-CoA <=> CoA + 3-Oxoadipyl-CoA (R00829, EC 2.3.1.16, 2.3.1.174). Catalysed by acetyl-CoA acyltransferase: E1956_05485, E1956_18220, E1956_29680, E1956_41355; 3-oxoadipyl-CoA thiolase: pcaF (E1956_05005), pcaF (E1956_25770).

[Reaction sequence 20 (genes listed for only part of it)]
1. p-Xylene <=> 4-Methylbenzyl alcohol. Reaction R05288. No gene is listed for this step.
2. 4-Methylbenzyl alcohol <=> p-Tolualdehyde. 4-Methylbenzyl alcohol + NAD+ <=> p-Tolualdehyde + NADH + H+ (R05282, EC 1.1.1.90). Catalysed by aryl-alcohol dehydrogenase: E1956_33625, E1956_34680.
3. p-Tolualdehyde <=> Toluate. p-Tolualdehyde + NADP+ + H2O <=> Toluate + NADPH + H+ (R05289, EC 1.2.1.28). Catalysed by benzaldehyde dehydrogenase (NAD): E1956_34525, E1956_34685, E1956_38935, E1956_42015.
4. New starting compound: o-Xylene <=> 2-Methylbenzyl alcohol. Reaction R05442. No gene is listed for this step.
5. 2-Methylbenzyl alcohol <=> 2-Methylbenzaldehyde. 2-Methylbenzyl alcohol + NAD+ <=> 2-Methylbenzaldehyde + NADH + H+ (R05348, EC 1.1.1.90). Catalysed by aryl-alcohol dehydrogenase: E1956_33625, E1956_34680.
6. 2-Methylbenzaldehyde <=> o-Toluate. 2-Methylbenzaldehyde + NADP+ + H2O <=> o-Toluate + NADPH + H+ (R05663, EC 1.2.1.28). Catalysed by benzaldehyde dehydrogenase (NAD): E1956_34525, E1956_34685, E1956_38935, E1956_42015.
7. New starting compound: m-Xylene <=> 3-Methylbenzyl alcohol. Reaction R05443. No gene is listed for this step.
8. 3-Methylbenzyl alcohol <=> 3-Methylbenzaldehyde. 3-Methylbenzyl alcohol + NAD+ <=> 3-Methylbenzaldehyde + NADH + H+ (R05347, EC 1.1.1.90). Catalysed by aryl-alcohol dehydrogenase: E1956_33625, E1956_34680.
9. 3-Methylbenzaldehyde <=> m-Methylbenzoate. 3-Methylbenzaldehyde + NADP+ + H2O <=> m-Methylbenzoate + NADPH + H+ (R05664, EC 1.2.1.28). Catalysed by benzaldehyde dehydrogenase (NAD): E1956_34525, E1956_34685, E1956_38935, E1956_42015.

The pathway described above: Microbial metabolism in diverse environments - Paraburkholderia pallida
KEGG pathway ppai01120
Class: Pathway map
